One subsystem of 813.94 (emmamglass/PATHGENN), a genome-scale metabolic model of Chlamydia trachomatis: 7 reactions and 4 genes.
The model file names no subsystems; reactions are grouped by the subsystem or pathway that their identifiers have in BiGG, VMH, KEGG or MetaCyc, so a group may be only a fragment of its pathway.
Gene identifiers with a prefix, such as ctr:CT_376, appear to be sequence matches in KEGG and can belong to other species.

1. (R)-2-hydroxyacid:NAD+ oxidoreductase, EC 1.1.1.272, 1.1.1.337
   (2R)-3-Sulfolactate + NAD ⇌ NADH + H+ + 3-Sulfopyruvate  (cytosol)
   Genes: ctr:CT_376

2. L-Cysteate:2-oxoglutarate aminotransferase, EC 2.6.1.1
   L-Cysteate + 2-Oxoglutarate ⇌ 3-Sulfopyruvate + L-Glutamate  (cytosol)
   Genes: ctg:E11023_03360

3. 3-Sulfino-L-Alanine:2-Oxoglutarate Aminotransferase, EC 2.6.1.1
   3-Sulfinoalanine + 2-Oxoglutarate ⇌ 3-Sulfinopyruvate + L-Glutamate  (cytosol)
   Genes: ctg:E11023_03360

4. CGT, EC 2.6.1.1, 2.6.1.3
   Mercaptopyruvate + L-Glutamate ⇌ L-Cysteine + 2-Oxoglutarate  (cytosol)
   Genes: ctg:E11023_03360

5. 5-Methyltetrahydrofolate:L-homocysteine S-methyltransferase, EC 2.1.1.13
   Homocysteine + 5-Methyltetrahydrofolate ⇌ L-Methionine + Tetrahydrofolate  (cytosol)
   Genes: daa:AKL17_2636

6. DNA (cytosine-5-)-methyltransferase, EC 2.1.1.37
   DNA cytosine + S-Adenosyl-L-methionine ⇌ DNA 5-methylcytosine + S-Adenosyl-homocysteine + H+  (cytosol)
   Genes: dsw:QR90_05065

7. 3-Mercaptopyruvate:cyanide sulfurtransferase, EC 2.8.1.2
   Sulfite + Mercaptopyruvate ⇌ Pyruvate + H2S2O3  (cytosol)

Genes: ctg:E11023_03360, ctr:CT_376, daa:AKL17_2636, dsw:QR90_05065

Subsystem: Cysteine and methionine metabolism